One subsystem of AGORA2 Staphylococcus aureus M0001, a genome-scale metabolic model of Staphylococcus aureus M0001, version 2.01: 24 reactions and 25 genes.

1. 5-deoxyadenosine nuclosidase
   5-Deoxyadenosine + H2O => 5-deoxyribose + Adenine  (cytosol)

2. acetylornithine transaminase, EC 2.6.1.11
   N(2)-acetyl-L-ornithine + 2-Oxoglutarate <=> 2-acetamido-5-oxopentanoate + L-glutamate  (cytosol)
   Genes: 1157004.3.818_7.peg

3. ornithine transacetylase, EC 2.3.1.35
   N(2)-acetyl-L-ornithine + L-glutamate <=> N-acetyl-L-glutamate(2-) + Ornithine  (cytosol)
   Genes: 1157004.3.2668_17.peg

4. acetylglutamate kinase, EC 2.7.2.8
   N-acetyl-L-glutamate(2-) + ATP => N-acetyl-L-gamma-glutamyl phosphate(3-) + ADP  (cytosol)
   Genes: 1157004.3.817_19_1.peg

5. ornithine transaminase, EC 2.6.1.13
   2-Oxoglutarate + Ornithine => L-Glutamate 5-semialdehyde + L-glutamate  (cytosol)
   Genes: SWC_RS15775

6. Adenosylmethionine Decarboxylase, EC 4.1.1.50
   S-Adenosyl-L-methionine + H+ => S-Adenosylmethioninamine + CO2  (cytosol)

7. allophanate hydrolase, EC 3.5.1.54
   Allophanate + H2O + 3 H+ => 2 CO2 + 2 Ammonium  (cytosol)
   Genes: (SWC_RS09725 or SWC_RS05150) and (SWC_RS09720 or SWC_RS05155)

8. amidase, EC 3.5.1.4
   4-Guanidinobutanamide + H2O => 4-Guanidinobutanoate + Ammonium  (cytosol)
   Genes: SWC_RS17220

9. amidase, EC 3.5.1.4
   H2O + 2-Phenylacetamide => Ammonium + phenylacetate  (cytosol)
   Genes: SWC_RS17220

10. amidase, EC 3.5.1.4
   Acetamide + H2O => Acetate + Ammonium  (cytosol)
   Genes: SWC_RS17220

11. amidase, EC 3.5.1.4
   Acrylamide + H2O => acrylate + Ammonium  (cytosol)
   Genes: SWC_RS17220

12. Arginine deiminase, EC 3.5.3.6
   L-arginine + H2O => L-citrulline + Ammonium  (cytosol)
   Genes: SWC_RS14535

13. arginine decarboxylase, EC 4.1.1.19
   L-arginine + H+ => agmatinium(2+) + CO2  (cytosol)
   Genes: SWC_RS17580

14. agmatinase, EC 3.5.3.11
   agmatinium(2+) + H2O => Putrescine + Urea  (cytosol)

15. urease, EC 3.5.1.5
   H2O + 2 H+ + Urea => CO2 + 2 Ammonium  (cytosol)
   Genes: (SWC_RS12840 and SWC_RS12830 and SWC_RS12835) or (SWC_RS12845 and SWC_RS12850 and SWC_RS12860 and SWC_RS12855)

16. Carbamate kinase, EC 2.7.2.2
   ATP + CO2 + Ammonium <=> ADP + Carbamoyl phosphate + 2 H+  (cytosol)
   Genes: SWC_RS14520 or SWC_RS07515

17. L-Erythro-4-Hydroxyglutamate:2-Oxoglutarate Aminotransferase, EC 2.6.1.1
   2-Oxoglutarate + erythro-4-hydroxy-L-glutamate(1-) => 4-hydroxy-2-oxoglutarate(2-) + L-glutamate  (cytosol)
   Genes: SWC_RS11445

18. methylthioadenosine nucleosidase, EC 3.2.2.16
   5-Methylthioadenosine + H2O => 5-Methylthio-D-ribose + Adenine  (cytosol)
   Genes: SWC_RS09670 and SWC_RS09670

19. Nitric Oxide Synthase (Intermediate Forming), EC 1.14.13.39
   L-arginine + H+ + NADPH + O2 => H2O + NADP+ + N-(omega)-Hydroxyarginine  (cytosol)
   Genes: SWC_RS11335

20. N-(omega)-Hydroxyarginine,NADPH:oxygen oxidoreductase (nitric-oxide-forming), EC 1.14.13.165
   NADPH + 2 N-(omega)-Hydroxyarginine + 2 O2 => 2 L-citrulline + 2 H2O + H+ + NADP+ + 2 Nitric oxide  (cytosol)
   Genes: SWC_RS11335

21. L-ProlineNADP+ 5-oxidoreductase, EC 1.5.1.2
   NADP+ + L-proline <=> 1-Pyrroline-5-carboxylate + 2 H+ + NADPH  (cytosol)
   Genes: SWC_RS09205

22. L-ProlineNAD+ 5-Oxidoreductase, EC 1.5.1.2, 1.5.99.8
   NAD+ + L-proline => 1-Pyrroline-5-carboxylate + 2 H+ + NADH  (cytosol)
   Genes: SWC_RS09205

23. Proline Dehydrogenase, EC 1.5.-.-, 1.5.99.8
   FAD + L-proline => 1-Pyrroline-5-carboxylate + FADH2 + H+  (cytosol)
   Genes: SWC_RS10440

24. Proline dehydrogenase (trans-4-Hydroxy-L-proline), EC 1.5.99.8
   trans-4-hydroxy-L-proline + FAD <=> L-1-Pyrroline-3-hydroxy-5-carboxylate + FADH2 + H+  (cytosol)
   Genes: SWC_RS10440

Genes: 1157004.3.817_19_1.peg, 1157004.3.818_7.peg, SWC_RS09725, SWC_RS05150, SWC_RS09720, SWC_RS05155, SWC_RS17220, SWC_RS14535, SWC_RS17580, SWC_RS14520, SWC_RS07515, SWC_RS11445, SWC_RS09670, SWC_RS11335, SWC_RS15775, 1157004.3.2668_17.peg, SWC_RS09205, SWC_RS10440, SWC_RS12840, SWC_RS12830, SWC_RS12835, SWC_RS12845, SWC_RS12850, SWC_RS12860, SWC_RS12855

Subsystem: Arginine and proline metabolism